Tetrahydrobiopterin metabolism in Acinetobacter baumannii ABNIH18
Subsystem of AGORA2 Acinetobacter baumannii ABNIH18, a genome-scale metabolic model of Acinetobacter baumannii ABNIH18, version 2.01. It holds 3 reactions and 3 genes.

- 6,7-dihydrobiopterin + proton + Nicotinamide adenine dinucleotide - reduced → Nicotinamide adenine dinucleotide + 5,6,7,8-tetrahydrobiopterin in the cytosol. 6, 7-Dihydropteridine Reductase (EC 1.5.1.34), encoded by ABNIH18_RS29445 or ABNIH18_RS36135. MetaNetX MNXR97436.
- GTP + Water → 7,8-dihydroneopterin 3-triphosphate(4-) + Formate + proton in the cytosol. GTP Cyclohydrolase I (EC 3.5.4.16), encoded by 1094482.3.2716_1.peg. Rhea 17476; KEGG R00424; MetaNetX MNXR100453.
- 6,7-dihydrobiopterin + proton + Nicotinamide adenine dinucleotide phosphate - reduced → Nicotinamide adenine dinucleotide phosphate + 5,6,7,8-tetrahydrobiopterin in the cytosol. NADPH:6, 7-Dihydropteridine Oxidoreductase Ec:1.5.1.34, encoded by ABNIH18_RS36135 or ABNIH18_RS29445. MetaNetX MNXR105334.

Genes: ABNIH18_RS29445, ABNIH18_RS36135, 1094482.3.2716_1.peg